Carbohydrates and related molecules in an organism or community that the file does not name
Subsystem of (+DemandPHBrxns)_Model (EnuhBlaise/Halomonas-elongata-Genome-Scale-Model), a genome-scale metabolic model of an organism or community that the file does not name. It holds 12 reactions and 9 genes.
The model file names no subsystems; reactions are grouped by the subsystem or pathway that their identifiers have in BiGG, VMH, KEGG or MetaCyc, so a group may be only a fragment of its pathway.

1. Aldehyde dehydrogenase  propanal  NAD
   H2O + NAD+ + Propanal => 2 H+ + NADH + Propionate (n-C3:0)  (cytosol)
   Genes: fig_6666666_879901_peg_3013

2. Aldehyde dehydrogenase  aminoacetaldehyde  NAD
   H2O + NAD+ + Aminoacetaldehyde => Glycine + H+ + NADH  (cytosol)
   Genes: fig_6666666_879901_peg_3013

3. Aldehyde dehydrogenase  hexanal  NAD, EC 1.2.1.3, 1.2.1.36, 1.2.1.48
   H2O + NAD+ + Hexanal => 2 H+ + Hexanoate (n-C6:0) + NADH  (cytosol)
   Genes: fig_6666666_879901_peg_3013

4. Galactarate dehydratase, EC 4.2.1.42
   D Galactarate => H2O + 5 Dehydro 4 deoxy D glucarate  (cytosol)
   Genes: fig_6666666_879901_peg_482

5. 5 dehydro 4 deoxyglucarate aldolase, EC 4.1.2.20
   5 Dehydro 4 deoxy D glucarate => Pyruvate + 2 Hydroxy 3 oxopropanoate  (cytosol)

6. 2 hydroxy 3 oxopropionate reductase  NAD, EC 1.1.1, 1.1.1.60
   (R)-Glycerate + NAD+ <=> H+ + NADH + 2 Hydroxy 3 oxopropanoate  (cytosol)
   Genes: fig_6666666_879901_peg_3514

7. Glucarate dehydratase, EC 4.2.1.40
   D-Glucarate => H2O + 5 Dehydro 4 deoxy D glucarate  (cytosol)
   Genes: fig_6666666_879901_peg_483

8. Inositol catabolic reactions  lumped
   ATP + 2-Inosose => ADP + Dihydroxyacetone phosphate + 2 H+ + Malonate semialdehyde  (cytosol)
   Genes: fig_6666666_879901_peg_3074 and fig_6666666_879901_peg_3082 and fig_6666666_879901_peg_3083

9. Alpha N arabinofuranosidase
   3 H2O + Alpha L Arabinan => 3 L-Arabinose  (extracellular space)
   Genes: fig_6666666_879901_peg_1071

10. Maltodextrin glucosidase  dextrin
   2 H2O + Dextrin => 2 D-Glucose  (cytosol)
   Genes: fig_6666666_879901_peg_2649

11. Salicin 6 phosphate glucohydrolase, EC 3.2.1.86
   H2O + Salicin 6-phosphate => D-Glucose 6-phosphate + 2 Hydroxymethyl phenol  (cytosol)

12. Succinate dehydrogenase
   FADH2 [cytosol] + 2 H+ [extracellular space] + Menaquinone 7 [cytosol] => FAD [cytosol] + 2 H+ [cytosol] + Menaquinol 7 [cytosol]

Genes: fig_6666666_879901_peg_3013, fig_6666666_879901_peg_482, fig_6666666_879901_peg_483, fig_6666666_879901_peg_3514, fig_6666666_879901_peg_3074, fig_6666666_879901_peg_3082, fig_6666666_879901_peg_3083, fig_6666666_879901_peg_1071, fig_6666666_879901_peg_2649